Biosynthesis of various plant secondary metabolites - Corynebacterium glutamicum ATCC 13032 (Kyowa Hakko)
KEGG pathway cgl00999
Organism: Corynebacterium glutamicum ATCC 13032 (Kyowa Hakko) (Prokaryotes > Bacteria > Actinomycetota > Corynebacterium)
Derived from the reference map by orthology, which does not show that the pathway is active here.
Class: Metabolism > Biosynthesis of other secondary metabolites

## Reactions
L-Methionine => S-Adenosyl-L-methionine. Orthophosphate + Diphosphate + S-Adenosyl-L-methionine <=> ATP + L-Methionine + H2O (R00177, EC 2.5.1.6). Catalysed by S-adenosylmethionine synthetase: Cgl1603.
cis-beta-D-Glucosyl-2-hydroxycinnamate => cis-2-Hydroxycinnamate. cis-beta-D-Glucosyl-2-hydroxycinnamate + H2O <=> cis-2-Hydroxycinnamate + D-Glucose (R04998, EC 3.2.1.21). Catalysed by beta-glucosidase: Cgl0317.
3-Dehydroshikimate => 3,5-Dehydroshikimate. 3-Dehydroshikimate + NADP+ <=> 3,5-Dehydroshikimate + NADPH + H+ (R12885, EC 1.1.1.25). Catalysed by shikimate dehydrogenase: Cgl1132.
